O-Glycan degradation in Lactobacillus iners DSM 13335
Subsystem of AGORA 1.03 Lactobacillus iners DSM 13335, a genome-scale metabolic model of Lactobacillus iners DSM 13335. It holds 15 reactions.

reaction | equation | compartment | EC | gene rule | PMID
Beta-galactosidase, mucin-type O-glycans, extracellular | F1alpha + H2O -> Core 6 + D-Galactose | extracellular space | - | - | -
N-acetylglucosaminidase, mucin-type O-glycans, extracellular | Core 6 + H2O -> Tn antigen + N-acetyl-D-glucosamine | extracellular space | - | - | -
N-acetylgalactosaminidase, mucin-type O-glycans, extracellular | Tn antigen + H2O -> protein-linked serine or threonine residue (O-glycosylation site) + N-acetyl-D-galactosamine | extracellular space | - | - | -
Beta-galactosidase, mucin-type O-glycans, extracellular | Core 8 + H2O -> Tn antigen + D-Galactose | extracellular space | - | - | -
N-acetylgalactosaminidase, mucin-type O-glycans, extracellular | Core 5 + H2O -> Tn antigen + N-acetyl-D-galactosamine | extracellular space | - | - | -
N-acetylgalactosaminidase, mucin-type O-glycans, extracellular | Core 7 + H2O -> Tn antigen + N-acetyl-D-galactosamine | extracellular space | - | - | -
N-acetylglucosaminidase, mucin-type O-glycans, extracellular | GlcNAc-alpha-1,4-Core 2 + H2O -> N-acetyl-D-glucosamine + Core 2 | extracellular space | - | - | -
N-acetylglucosaminidase, mucin-type O-glycans, extracellular | Core 2 + H2O -> T antigen (core 1) + N-acetyl-D-glucosamine | extracellular space | - | - | -
Beta-galactosidase, mucin-type O-glycans, extracellular | T antigen (core 1) + H2O -> Tn antigen + D-Galactose | extracellular space | - | - | -
N-acetylglucosaminidase, mucin-type O-glycans, extracellular | GlcNAc-alpha-1,4-Core 1 + H2O -> T antigen (core 1) + N-acetyl-D-glucosamine | extracellular space | - | - | -
N-acetylglucosaminidase, mucin-type O-glycans, extracellular | Core 4 + H2O -> N-acetyl-D-glucosamine + Core 3 | extracellular space | - | - | -
N-acetylglucosaminidase, mucin-type O-glycans, extracellular | Core 3 + H2O -> Tn antigen + N-acetyl-D-glucosamine | extracellular space | - | - | -
Sialidase, mucin-type O-glycans, extracellular | H2O + sialyl-Tn antigen -> Tn antigen + N-acetylneuraminate | extracellular space | - | - | -
Sialidase, mucin-type O-glycans, extracellular | disialyl-T antigen + H2O -> N-acetylneuraminate + sialyl-T antigen | extracellular space | - | - | -
Sialidase, mucin-type O-glycans, extracellular | H2O + sialyl-T antigen -> T antigen (core 1) + N-acetylneuraminate | extracellular space | - | - | -